# De Novo Triacylglycerol Biosynthesis TG(21:0/i-12:0/i-12:0) (SMP0105975, PW107016)

Organism: Rattus norvegicus
Category: Metabolite Pathway / Metabolic

## Description
A triglyceride (TG, triacylglycerol, TAG, or triacylglyceride) is an ester derived from glycerol and three fatty acids. Triglycerides are the main constituents of body fat in humans and other animals, as well as vegetable fat. They are also present in the blood to enable the bidirectional transference of adipose fat and blood glucose from the liver, and are a major component of human skin oils (Wikipedia). De novo biosynthesis of triglycerides is also known as the phosphatidic acid pathway, and it is mainly associated with the liver and adipose tissue. All membrane-localized enzymes are coloured dark green in the image. First, dihydroxyacetone phosphate (or glycerone phosphate) from glycolysis is used by the cytosolic enzyme glycerol-3-phosphate dehydrogenase [NAD(+)] to synthesize sn-glycerol 3-phosphate. Second, the mitochondrial outer membrane enzyme glycerol-3-phosphate acyltransferase esterifies an acyl-group to the sn-1 position of sn-glycerol 3-phosphate to form 1-acyl-sn-glycerol 3-phosphate (lysophosphatidic acid or LPA). The next three steps are localized to the endoplasmic reticulum membrane. The enzyme 1-acyl-sn-glycerol-3-phosphate acyltransferase converts LPA into phosphatidic acid (1,2-diacyl-sn-glycerol 3-phosphate) by esterifying an acyl-group to the sn-2 position of the glycerol backbone. Next, magnesium-dependent phosphatidate phosphatase catalyzes the conversion of phosphatidic acid into diacylglycerol. Last, the enzyme diacylglycerol O-acyltransferase synthesizes triacylglycerol from diacylglycerol and a fatty acyl-CoA.

## Reactions and transport
1. NADH + Dihydroxyacetone phosphate + Hydrogen Ion => NAD + Glycerol 3-phosphate; enzyme: Glycerol-3-phosphate dehydrogenase [NAD(+)], cytoplasmic (Gpd1l)
2. Heneicosanoyl-CoA + Glycerol 3-phosphate => Coenzyme A + LPA(21:0/0:0); enzyme: Glycerol-3-phosphate acyltransferase 2, mitochondrial (Gpat2)
3. Transport: LPA(21:0/0:0) [Mitochondrial Outer Membrane] => LPA(21:0/0:0) [Endoplasmic Reticulum Membrane]
4. LPA(21:0/0:0) + Isododecanoyl-CoA => Coenzyme A + PA(21:0/i-12:0); enzyme: 1-acylglycerol-3-phosphate O-acyltransferase 1
5. PA(21:0/i-12:0) + Water => Phosphate + DG(21:0/i-12:0/0:0); enzyme: Lipin 2
6. Isododecanoyl-CoA + DG(21:0/i-12:0/0:0) => Coenzyme A + TG(21:0/i-12:0/i-12:0); enzyme: Diacylglycerol O-acyltransferase (Dgat1)

## Linked pathways
Glycolysis via Dihydroxyacetone phosphate

## Proteins
Glycerol-3-phosphate dehydrogenase [NAD(+)] (Gpd1l, D3ZAP9); Glycerol-3-phosphate acyltransferase 2, mitochondrial (Gpat2, D3ZI76); 1-acylglycerol-3-phosphate O-acyltransferase 1; Lipin 2; Diacylglycerol O-acyltransferase 1 (Dgat1, Q9ERM3)

## Metabolites
Coenzyme A; DG(21:0/i-12:0/0:0); Dihydroxyacetone phosphate; Glycerol 3-phosphate; Heneicosanoyl-CoA; Hydrogen Ion; Isododecanoyl-CoA; LPA(21:0/0:0); NAD; NADH; PA(21:0/i-12:0); Phosphate; TG(21:0/i-12:0/i-12:0); Water

## References
PMID 15057822, PMID 22673903